One subsystem of AGORA2 Salmonella enterica subsp enterica serovar Enteritidis str CDC 2010K 1811, a genome-scale metabolic model of Salmonella enterica subsp enterica serovar Enteritidis str CDC 2010K 1811, version 2.01: 35 reactions and 36 genes.

- H2O + Salicin 6-phosphate → 2-(Hydroxymethyl)phenol + D-Glucose 6-phosphate in the cytosol. 6-phospho-beta-glucosidase (EC 3.2.1.86), encoded by SEEE1811_RS32640.
- D-Glucose 6-phosphate ⇌ beta-D-glucose 6-phosphate in the cytosol. alpha-D-Glucose 6-phosphate ketol-isomerase (EC 5.3.1.9), encoded by SEEE1811_RS29475.
- beta-D-glucose 6-phosphate ⇌ D-Fructose 6-phosphate in the cytosol. beta-D-Glucose 6-phosphate ketol-isomerase (EC 5.3.1.9), encoded by SEEE1811_RS29475.
- ATP + D-Fructose 6-phosphate → ADP + D-Fructose 1,6-bisphosphate + H+ in the cytosol. Phosphofructokinase (EC 2.7.1.11), encoded by 886722.3.2061_23.peg or 886722.3.4084_22.peg.
- D-Fructose 1,6-bisphosphate ⇌ Dihydroxyacetone phosphate + Glyceraldehyde 3-phosphate in the cytosol. Fructose-Bisphosphate Aldolase (EC 4.1.2.13), encoded by 886722.3.3352_4.peg or 886722.3.3746_5.peg.
- Dihydroxyacetone phosphate ⇌ Glyceraldehyde 3-phosphate in the cytosol. Triose-Phosphate Isomerase (EC 5.3.1.1), encoded by 886722.3.4063_45.peg.
- Glyceraldehyde 3-phosphate + NAD+ + phosphate ⇌ 3-Phospho-D-glyceroyl phosphate + H+ + NADH in the cytosol. Glyceraldehyde-3-Phosphate Dehydrogenase (EC 1.2.1.12, 1.2.1.59), no gene assigned.
- 3-Phospho-D-glyceroyl phosphate + H2O → 3-Phospho-D-glycerate + H+ + phosphate in the cytosol. Acylphosphatase (EC 3.6.1.7), encoded by SEEE1811_RS35460.
- 3-Phospho-D-glycerate + ATP ⇌ 3-Phospho-D-glyceroyl phosphate + ADP in the cytosol. Phosphoglycerate Kinase (EC 2.7.2.3), encoded by 886722.3.3745_30.peg.
- Glyceraldehyde 3-phosphate + NADP+ + phosphate ⇌ 3-Phospho-D-glyceroyl phosphate + H+ + NADPH in the cytosol. D-Glyceraldehyde-3-phosphate:NADP+ oxidoreductase(phosphorylating) (EC 1.2.1.13, 1.2.1.59), encoded by 886722.3.4480_12.peg or 886722.3.714_12.peg.
- D-Glycerate 2-phosphate ⇌ 3-Phospho-D-glycerate in the cytosol. Phosphoglycerate Mutase (EC 5.4.2.1, 5.4.2.11, 5.4.2.12), encoded by 886722.3.142_34.peg or 886722.3.3916_33.peg or 886722.3.645_33.peg.
- D-Fructose 1,6-bisphosphate + H2O → D-Fructose 6-phosphate + phosphate in the cytosol. Fructose-Bisphosphatase (EC 3.1.3.11), encoded by 886722.3.1309_8.peg or 886722.3.4059_10.peg.
- D-Glucose 6-phosphate ⇌ D-Fructose 6-phosphate in the cytosol. Glucose-6-Phosphate Isomerase (EC 5.3.1.9), encoded by 886722.3.1109_27.peg.
- D-Glucose 1-phosphate ⇌ D-Glucose 6-phosphate in the cytosol. Phosphoglucomutase (EC 5.4.2.2, 5.4.2.5, 5.4.2.8), encoded by SEEE1811_RS26895.
- H2O + Salicin 6-phosphate → 2-(Hydroxymethyl)phenol + beta-D-glucose 6-phosphate in the cytosol. Salicin 6 phosphate glucohydrolase (EC 3.2.1.86), encoded by SEEE1811_RS32640.
- Arbutin 6-phosphate + H2O → D-Glucose 6-phosphate + Hydroquinone in the cytosol. Arbutin 6-phosphate glucohydrolase (EC 3.2.1.86), encoded by SEEE1811_RS32640.
- Arbutin 6-phosphate + H2O → beta-D-glucose 6-phosphate + Hydroquinone in the cytosol. Arbutin 6-phosphate glucohydrolase (EC 3.2.1.86), encoded by SEEE1811_RS32640.
- Ethanol + NAD+ ⇌ Acetaldehyde + H+ + NADH in the cytosol. alcohol dehydrogenase (ethanol) (EC 1.1.1.1, 1.1.1.71), encoded by SEEE1811_RS43790 or SEEE1811_RS30655 or SEEE1811_RS45365.
- Acetaldehyde + H2O + NAD+ → Acetate + 2 H+ + NADH in the cytosol. Aldehyde Dehydrogenase (Acetaldehyde, NAD) (EC 1.2.1.3, 1.2.1.5), encoded by SEEE1811_RS41540.
- Acetate + ATP + CoA → Acetyl-CoA + AMP + Diphosphate in the cytosol. Acetyl Coenzyme A Synthetase (EC 6.2.1.1), encoded by SEEE1811_RS29730.
- S-Acetyldihydrolipoamide + CoA ⇌ Acetyl-CoA + dihydrolipoamide in the cytosol. pyruvate dehydrogenase (dihydrolipoamide) reversible (EC 2.3.1.12), encoded by SEEE1811_RS37750.
- dihydrolipoamide + NAD+ → H+ + lipoamide + NADH in the cytosol. pyruvate dehydrogenase (dihydrolipoamide dehydrogenase) (EC 1.8.1.4), encoded by SEEE1811_RS31215.
- Acetaldehyde + Thiamine diphosphate ⇌ Hydroxy ethyl Thiamin diphosphate in the cytosol. Thiamin diphosphate carboxylase, encoded by SEEE1811_RS25905.
- D-Glyceraldehyde + H2O + NAD+ → D-glycerate + 2 H+ + NADH in the cytosol. aldehyde dehydrogenase D glyceraldehyde NAD, encoded by SEEE1811_RS41540.
- 6-Phospho-beta-D-glucosyl-(1,4)-D-glucose + H2O → D-Glucose 6-phosphate + D-glucose in the cytosol. 6-phospho-beta-glucosidase (EC 3.2.1.86), encoded by SEEE1811_RS32640.
- beta D-glucose ⇌ D-glucose in the cytosol. aldose 1-epimerase (glucose), reversible (EC 5.1.3.3), encoded by SEEE1811_RS42590.
- ATP + D-glucose → ADP + D-Glucose 6-phosphate + H+ in the cytosol. Hexokinase (D-Glucose:ATP) (EC 2.7.1.1, 2.7.1.2), encoded by SEEE1811_RS25915.
- D-Glycerate 2-phosphate ⇌ H2O + Phosphoenolpyruvate in the cytosol. Enolase (EC 4.2.1.11), encoded by 886722.3.1899_3.peg.
- ADP + H+ + Phosphoenolpyruvate → ATP + Pyruvate in the cytosol. Pyruvate Kinase (EC 2.7.1.40), encoded by 886722.3.2562_36.peg or 886722.3.4332_36.peg.
- L-lactate + NAD+ ⇌ H+ + NADH + Pyruvate in the cytosol. L-Lactate Dehydrogenase (EC 1.1.1.27), encoded by SEEE1811_RS24865.
- ATP + H2O + Pyruvate → AMP + 2 H+ + Phosphoenolpyruvate + phosphate in the cytosol. phosphoenolpyruvate synthase (EC 2.7.9.2), encoded by SEEE1811_RS44320.
- ATP + D-Fructose 1-phosphate → ADP + D-Fructose 1,6-bisphosphate + H+ in the cytosol. fructose-1-phosphate kinase (EC 2.7.1.56), encoded by unknown gene and SEEE1811_RS40315.
- ATP + D-Glucose 1-phosphate + H+ → ADP alpha-D-glucoside(2-) + Diphosphate in the cytosol. glucose-1-phosphate adenylyltransferase (EC 2.7.7.27), encoded by unknown gene and SEEE1811_RS38710.
- ATP + beta D-glucose → ADP + beta-D-glucose 6-phosphate + H+ in the cytosol. ATPD-glucose 6-phosphotransferase (EC 2.7.1.1), encoded by SEEE1811_RS25915.
- ATP + D-Tagatose 6-phosphate → ADP + H+ + D-Tagatose 1,6-biphosphate in the cytosol. Phosphofructokinase (EC 2.7.1.11), encoded by (unknown gene and SEEE1811_RS40315) or SEEE1811_RS43395.

Genes: SEEE1811_RS32640, SEEE1811_RS29730, SEEE1811_RS35460, SEEE1811_RS43790, SEEE1811_RS30655, SEEE1811_RS45365, SEEE1811_RS41540, 886722.3.1899_3.peg, 886722.3.3352_4.peg, 886722.3.3746_5.peg, 886722.3.1309_8.peg, 886722.3.4059_10.peg, SEEE1811_RS40315, SEEE1811_RS29475, SEEE1811_RS42590, 886722.3.4480_12.peg, 886722.3.714_12.peg, SEEE1811_RS38710, SEEE1811_RS25915, SEEE1811_RS24865, SEEE1811_RS37750, SEEE1811_RS31215, 886722.3.2061_23.peg, 886722.3.4084_22.peg, SEEE1811_RS43395, 886722.3.1109_27.peg, 886722.3.3745_30.peg, 886722.3.142_34.peg, 886722.3.3916_33.peg, 886722.3.645_33.peg, SEEE1811_RS26895, SEEE1811_RS44320, 886722.3.2562_36.peg, 886722.3.4332_36.peg, SEEE1811_RS25905, 886722.3.4063_45.peg

Subsystem: Glycolysis/gluconeogenesis